Reactions with no subsystem in Lacticaseibacillus paracasei subsp. tolerans Lpl7 (part 2 of 2)
Subsystem of Lactobacillus paracasei subsp. tolerans Lpl7 (Tjmoutinho/Lactobacillus), a genome-scale metabolic model of Lacticaseibacillus paracasei subsp. tolerans Lpl7. It holds 292 reactions and 216 genes.

reaction | equation | compartment | EC | gene rule | PMID
rxn03467 | H2O + GT1b ⇌ Neu5Ac + GD1b | cytosol | 3.2.1.18 | 1256230_._3_._peg_._1695 | -
rxn06760 | Neu5Ac + GM1 ⇌ H2O + GD1a | cytosol | 3.2.1.18 | 1256230_._3_._peg_._1695 | -
rxn03185 | CMP-N-acetylneuraminate + GD1a ⇌ CMP + H+ + GT1b | cytosol | 2.4.99.8 | 1256230_._3_._peg_._352 | -
rxn06759 | CMP-N-acetylneuraminate + GM1 ⇌ CMP + H+ + GD1b | cytosol | 2.4.99.8 | 1256230_._3_._peg_._352 | -
ATP:nucleoside-phosphate phosphotransferase | ATP + Nucleoside phosphate ⇌ ADP + NDP | cytosol | 2.7.4.4 | 1256230_._3_._peg_._345 | -
myristoyl-lipoteichoic acid synthesis (n=24), unlinked, D-alanine substituted | 24 ATP + 24 D-Alanine + Myristoyllipoteichoic acid (n=24), linked, unsubstituted → 24 PPi + 24 AMP + 50 H+ + Myristoyllipoteichoic acid (n=24), linked, D-alanine substituted | cytosol | - | 1256230_._3_._peg_._1566 | -
diacylglycerol kinase (n-C14:1) | ATP + 1,2-Diacyl-sn-glycerol ditetradec-7-enoyl ⇌ ADP + 1,2-ditetradec-7-enoyl-sn-glycerol 3-phosphate | cytosol | 2.7.1.107 | 1256230_._3_._peg_._217 | -
CDP-diacylglycerol synthetase (n-C14:1) | CTP + 1,2-ditetradec-7-enoyl-sn-glycerol 3-phosphate ⇌ PPi + H+ + CDP-1,2-ditetradec-7-enoylglycerol | cytosol | 2.7.7.41 | 1256230_._3_._peg_._294 | -
O3-acetyl-L-serine:thiosulfate 2-amino-2-carboxyethyltransferase (reducing, L-cysteine-forming) | H2S2O3 + O-Acetyl-L-serine + trdrd → Acetate + H+ + Sulfite + L-Cysteine + trdox | cytosol | 2.5.1.47, 2.5.1.49 | 1256230_._3_._peg_._1675 | -
citrate oxaloacetate-lyase (forming acetate from the pro-S carboxymethyl group of citrate) | Citrate ⇌ Acetate + Oxaloacetate | cytosol | 4.1.3.6 | 1256230_._3_._peg_._2139 or 1256230_._3_._peg_._2138 or 1256230_._3_._peg_._2140 | -
rxn02687 | NAD + (R)-Mandelate ⇌ NADH + H+ + Benzoylformate | cytosol | 1.1.1.379, 1.2.1.- | 1256230_._3_._peg_._2032 | -
4-methyl-pentanoyl-ACP:malonyl-[acyl-carrier-protein] C-acyltransferase (decarboxylating) | Malonyl-acyl-carrierprotein- + 4-methyl-pentanoyl-ACP → CO2 + ACP + 6-methyl-3-oxo-heptanoyl-ACP | cytosol | 2.3.1.0 | 1256230_._3_._peg_._1788 and 1256230_._3_._peg_._1793 | -
ATP:sedoheptulose 1-phosphotransferase | ATP + Volemulose ⇌ ADP + Sedoheptulose 1-phosphate | cytosol | 2.7.1.3 | 1256230_._3_._peg_._877 | -
reduced-riboflavin:NAD+ oxidoreductase | NADH + 2 H+ + Riboflavin ⇌ NAD + Reduced riboflavin | cytosol | 1.5.1.30, 1.5.1.41 | 1256230_._3_._peg_._355 | -
2-Acetolactate carboxy-lyase | H+ + ALCTT → CO2 + ACTN | cytosol | 4.1.1.5 | 1256230_._3_._peg_._2810 | -
NAD kinase (dTTP) | NAD + TTP ⇌ NADP + H+ + dTDP | cytosol | 2.7.1.23 | 1256230_._3_._peg_._723 | -
methionyl aminopeptidase | H2O + gly-pro-L → Glycine + L-Proline | cytosol | - | 1256230_._3_._peg_._2197 or (1256230_._3_._peg_._2511 or 1256230_._3_._peg_._359) | -
FACOAL150(anteiso) | ATP + CoA + fa4 → PPi + AMP + fa4coa | cytosol | 6.2.1.3 | 1256230_._3_._peg_._2070 | -
lactate oxidation | L-Lactate + Ubiquinone-8 → Pyruvate + Ubiquinol-8 | cytosol | 1.1.2.3 | 1256230_._3_._peg_._1413 or 1256230_._3_._peg_._1468 or 1256230_._3_._peg_._17 or 1256230_._3_._peg_._2468 | -
2-Acetolactate pyruvate-lyase (carboxylating) | TPP + ALCTT ⇌ Pyruvate + 2-Hydroxyethyl-ThPP | cytosol | 2.2.1.6 | 1256230_._3_._peg_._2809 | -
6-methyl-heptanoyl-ACP:malonyl-[acyl-carrier-protein] C-acyltransferase (decarboxylating) | Malonyl-acyl-carrierprotein- + 6-methyl-heptanoyl-ACP → CO2 + ACP + 8-methyl-3-oxo-nonanoyl-ACP | cytosol | 2.3.1.0 | 1256230_._3_._peg_._1788 and 1256230_._3_._peg_._1793 | -
isopentadecanoyl-Diacylglycerol kinase | ATP + 1,2-Diisopentadecanoyl-sn-glycerol ⇌ ADP + 1,2-diisopentadecanoyl-sn-glycerol 3-phosphate | cytosol | 2.7.1.107 | 1256230_._3_._peg_._217 | -
isopentadecanoyl-phosphatidate cytidylyltransferase | CTP + 1,2-diisopentadecanoyl-sn-glycerol 3-phosphate ⇌ PPi + H+ + CDP-1,2-diisopentadecanoylglycerol | cytosol | 2.7.7.41 | 1256230_._3_._peg_._294 | -
Biuret amidohydrolase | H2O + H+ + Biuret ⇌ CO2 + NH3 + Urea | cytosol | 3.5.1.84 | 1256230_._3_._peg_._11 | -
D-ribose aldose-ketose-isomerase | D-Ribose ⇌ D-Ribulose | cytosol | 5.3.1.20 | 1256230_._3_._peg_._2015 | -
diacylglycerol kinase (n-C18:1) | ATP + 1,2-Diacyl-sn-glycerol dioctadec-11-enoyl ⇌ ADP + 1,2-dioctadec-11-enoyl-sn-glycerol 3-phosphate | cytosol | 2.7.1.107 | 1256230_._3_._peg_._217 | -
CDP-diacylglycerol synthetase (n-C18:1) | CTP + 1,2-dioctadec-11-enoyl-sn-glycerol 3-phosphate ⇌ PPi + H+ + CDP-1,2-dioctadec-11-enoylglycerol | cytosol | 2.7.7.41 | 1256230_._3_._peg_._294 | -
diacylglycerol kinase (n-C16:0) | ATP + 1,2-Diacyl-sn-glycerol dihexadecanoyl ⇌ ADP + 1,2-dihexadecanoyl-sn-glycerol 3-phosphate | cytosol | 2.7.1.107 | 1256230_._3_._peg_._217 | -
CDP-diacylglycerol synthetase (n-C16:0) | CTP + 1,2-dihexadecanoyl-sn-glycerol 3-phosphate ⇌ PPi + H+ + CDP-1,2-dihexadecanoylglycerol | cytosol | 2.7.7.41 | 1256230_._3_._peg_._294 | -
isopentadecanoyl-lipoteichoic acid synthesis (n=24), unlinked, D-alanine substituted | 24 ATP + 24 D-Alanine + Isopentadecanoyllipoteichoic acid (n=24), linked, unsubstituted → 24 PPi + 24 AMP + 48 H+ + Isopentadecanoyllipoteichoic acid (n=24), linked, D-alanine substituted | cytosol | - | 1256230_._3_._peg_._1566 | -
Undecaprenyl-diphospho-N-acetylmuramoyl-(N-acetylglucosamine)- | ATP + NH3 + Undecaprenyl-diphospho-N-acetylmuramoyl-(N-acetylglucosamine)-L-alanyl-D-glutamyl-L-lysyl-D-alanyl-D-alanine → ADP + Phosphate + H+ + Undecaprenyl-diphospho-N-acetylmuramoyl-(N-acetylglucosamine)-L-alanyl-D-glutaminyl-L-lysyl-D-alanyl-D-alanine | cytosol | 6.3.1.2 | 1256230_._3_._peg_._368 | -
guanylate kinase (GMP:dATP) | H+ + dATP + GMP ⇌ GDP + dADP | cytosol | - | 1256230_._3_._peg_._345 | -
rxn03282 | NAD + 5beta-Cholestane-3alpha,7alpha,26-triol ⇌ NADH + H+ + 3alpha,7alpha-Dihydroxy-5beta-cholestan-26-al | cytosol | 1.1.1.1 | 1256230_._3_._peg_._1342 or 1256230_._3_._peg_._1544 | -
Isomaltose 6-alpha-D-glucanohydrolase | H2O + Brachiose → 2 D-Glucose | cytosol | 3.2.1.10 | 1256230_._3_._peg_._1868 or 1256230_._3_._peg_._800 | -
RNA transcription | → RNA transcription | cytosol | - | 1256230_._3_._peg_._1252 and 1256230_._3_._peg_._1253 and 1256230_._3_._peg_._208 and 1256230_._3_._peg_._2091 and 1256230_._3_._peg_._2125 and 1256230_._3_._peg_._2126 and 1256230_._3_._peg_._2480 and 1256230_._3_._peg_._289 and 1256230_._3_._peg_._323 | -
N-Methylhexanamide amidohydrolase | H2O + N-Methylhexanamide ⇌ Methanamine + Hexanoate | cytosol | 3.5.1.39 | 1256230_._3_._peg_._743 | -
ATP:[protein]-L-tyrosine O-phosphotransferase (receptor-type) | ATP + Protein tyrosine ⇌ ADP + Protein tyrosine phosphate | cytosol | 2.7.10.1, 2.7.10.2, 2.7.12.1 | 1256230_._3_._peg_._123 | -
alpha-D-Hexose 1-phosphate 1,6-phosphomutase | alpha-D-Hexose 1-phosphate ⇌ alpha-D-Hexose 6-phosphate | cytosol | 5.4.2.2 | 1256230_._3_._peg_._803 | -
Acetyl-CoA:maltose O-acetyltransferase | Acetyl-CoA + Maltose → CoA + Acetyl-maltose | cytosol | 2.3.1.79 | 1256230_._3_._peg_._1051 | -
isotetradecanoyl-lipoteichoic acid synthesis (n=24), unlinked, D-alanine substituted | 24 ATP + 24 D-Alanine + Isotetradecanoyllipoteichoic acid (n=24), linked, unsubstituted → 24 PPi + 24 AMP + 48 H+ + Isotetradecanoyllipoteichoic acid (n=24), linked, D-alanine substituted | cytosol | - | 1256230_._3_._peg_._1566 | -
aminopeptidase | H2O + Ala-Leu → L-Alanine + L-Leucine | cytosol | 3.4.13.18 | 1256230_._3_._peg_._2197 or (1256230_._3_._peg_._2511 or 1256230_._3_._peg_._359) | -
Secondary_alcohol:NAD+ oxidoreductase | NAD + Secondary alcohol ⇌ NADH + H+ + Ketone | cytosol | 1.1.1.1 | 1256230_._3_._peg_._1342 or 1256230_._3_._peg_._1544 | -
myristoyl-lipoteichoic acid synthesis (n=24), linked, glucose substituted | 24 UDP-glucose + Myristoyllipoteichoic acid (n=24), linked, unsubstituted ⇌ 24 UDP + Myristoyllipoteichoic acid (n=24), linked, glucose substituted | cytosol | 2.4.1.52 | 1256230_._3_._peg_._254 or 1256230_._3_._peg_._255 or 1256230_._3_._peg_._712 or 1256230_._3_._peg_._713 | -
FACOAL170(anteiso) | ATP + CoA + fa12 → PPi + AMP + fa12coa | cytosol | 6.2.1.3 | 1256230_._3_._peg_._2070 | -
Protein biosynthesis | → Protein biosynthesis | cytosol | - | (1256230_._3_._peg_._1026 or 1256230_._3_._peg_._731) and 1256230_._3_._peg_._1127 and 1256230_._3_._peg_._1131 and 1256230_._3_._peg_._1158 and 1256230_._3_._peg_._1396 and 1256230_._3_._peg_._1406 and 1256230_._3_._peg_._1432 and 1256230_._3_._peg_._1464 and 1256230_._3_._peg_._1488 and 1256230_._3_._peg_._1552 and 1256230_._3_._peg_._190 and 1256230_._3_._peg_._2040 and 1256230_._3_._peg_._2077 and 1256230_._3_._peg_._2078 and 1256230_._3_._peg_._2090 and 1256230_._3_._peg_._2092 and 1256230_._3_._peg_._2093 and 1256230_._3_._peg_._2097 and 1256230_._3_._peg_._2098 and 1256230_._3_._peg_._2099 and 1256230_._3_._peg_._210 and 1256230_._3_._peg_._2100 and 1256230_._3_._peg_._2101 and 1256230_._3_._peg_._2102 and 1256230_._3_._peg_._2103 and 1256230_._3_._peg_._2104 and 1256230_._3_._peg_._2105 and 1256230_._3_._peg_._2106 and 1256230_._3_._peg_._2107 and 1256230_._3_._peg_._2108 and 1256230_._3_._peg_._2109 and 1256230_._3_._peg_._211 and 1256230_._3_._peg_._2110 and 1256230_._3_._peg_._2111 and 1256230_._3_._peg_._2112 and 1256230_._3_._peg_._2113 and 1256230_._3_._peg_._2114 and 1256230_._3_._peg_._2115 and 1256230_._3_._peg_._2116 and 1256230_._3_._peg_._2121 and 1256230_._3_._peg_._2122 and 1256230_._3_._peg_._2226 and 1256230_._3_._peg_._2227 and 1256230_._3_._peg_._2228 and 1256230_._3_._peg_._226 and 1256230_._3_._peg_._227 and 1256230_._3_._peg_._2481 and 1256230_._3_._peg_._2494 and 1256230_._3_._peg_._2496 and 1256230_._3_._peg_._2803 and 1256230_._3_._peg_._2815 and 1256230_._3_._peg_._2935 and 1256230_._3_._peg_._299 and 1256230_._3_._peg_._30 and 1256230_._3_._peg_._31 and 1256230_._3_._peg_._311 and 1256230_._3_._peg_._315 and 1256230_._3_._peg_._334 and 1256230_._3_._peg_._341 and 1256230_._3_._peg_._360 and 1256230_._3_._peg_._362 and 1256230_._3_._peg_._387 and 1256230_._3_._peg_._388 and 1256230_._3_._peg_._412 and 1256230_._3_._peg_._413 and 1256230_._3_._peg_._418 and 1256230_._3_._peg_._444 and 1256230_._3_._peg_._520 and 1256230_._3_._peg_._55 and 1256230_._3_._peg_._551 and 1256230_._3_._peg_._558 and 1256230_._3_._peg_._705 and 1256230_._3_._peg_._928 | -
D-Mannitol-1-phosphate:NAD+ 5-oxidoreductase | NAD + D-mannitol-1-phosphate ⇌ NADH + H+ + D-fructose-6-phosphate | cytosol | 1.1.1.17 | (1256230_._3_._peg_._1174 or 1256230_._3_._peg_._2875) or (1256230_._3_._peg_._1174 or 1256230_._3_._peg_._2875) | -
ITP:D-fructose-6-phosphate 1-phosphotransferase | ITP + D-fructose-6-phosphate ⇌ H+ + IDP + D-fructose-1,6-bisphosphate | cytosol | 2.7.1.11 | 1256230_._3_._peg_._596 | -
UTP:D-fructose-6-phosphate 1-phosphotransferase | UTP + D-fructose-6-phosphate ⇌ UDP + H+ + D-fructose-1,6-bisphosphate | cytosol | 2.7.1.11 | 1256230_._3_._peg_._596 | -
ADP:D-fructose-6-phosphate 1-phosphotransferase | ADP + D-fructose-6-phosphate ⇌ AMP + 2 H+ + D-fructose-1,6-bisphosphate | cytosol | 2.7.1.146 | 1256230_._3_._peg_._2539 | -
CTP:D-fructose-6-phosphate 1-phosphotransferase | CTP + D-fructose-6-phosphate ⇌ H+ + CDP + D-fructose-1,6-bisphosphate | cytosol | 2.7.1.11 | 1256230_._3_._peg_._596 | -
D-mannose-6-phosphate aldose-ketose-isomerase | D-mannose-6-phosphate ⇌ D-fructose-6-phosphate | cytosol | 5.3.1.8 | 1256230_._3_._peg_._2579 | -
D-glucose-6-phosphate aldose-ketose-isomerase | D-glucose-6-phosphate ⇌ D-fructose-6-phosphate | cytosol | 5.3.1.9 | 1256230_._3_._peg_._2647 | -
12-methyl-tridecanoyl-ACP:malonyl-[acyl-carrier-protein] C-acyltransferase (decarboxylating) | Malonyl-acyl-carrierprotein- + 12-methyl-tridecanoyl-ACP → CO2 + ACP + 14-methyl-3-oxo-pentadecanoyl-ACP | cytosol | 2.3.1.0 | 1256230_._3_._peg_._1788 and 1256230_._3_._peg_._1793 | -
isohexadecanoyl-Diacylglycerol kinase | ATP + 1,2-Diisohexadecanoyl-sn-glycerol ⇌ ADP + 1,2-diisohexadecanoyl-sn-glycerol 3-phosphate | cytosol | 2.7.1.107 | 1256230_._3_._peg_._217 | -
isohexadecanoyl-phosphatidate cytidylyltransferase | CTP + 1,2-diisohexadecanoyl-sn-glycerol 3-phosphate ⇌ PPi + H+ + CDP-1,2-diisohexadecanoylglycerol | cytosol | 2.7.7.41 | 1256230_._3_._peg_._294 | -
palmitoyl-lipoteichoic acid synthesis (n=24), unlinked, D-alanine substituted | 24 ATP + 24 D-Alanine + Palmitoyllipoteichoic acid (n=24), linked, unsubstituted → 24 PPi + 24 AMP + 48 H+ + Palmitoyllipoteichoic acid (n=24), linked, D-alanine substituted | cytosol | - | 1256230_._3_._peg_._1566 | -
isohexadecanoyl-lipoteichoic acid synthesis (n=24), unlinked, D-alanine substituted | 24 ATP + 24 D-Alanine + Isohexadecanoyllipoteichoic acid (n=24), linked, unsubstituted → 24 PPi + 24 AMP + 48 H+ + Isohexadecanoyllipoteichoic acid (n=24), linked, D-alanine substituted | cytosol | - | 1256230_._3_._peg_._1566 | -
fatty-acid--CoA ligase (hexadecenoate), peroxisomal | ATP + CoA + hexadecenoate → PPi + AMP + Hexadecenoyl-CoA | cytosol | - | 1256230_._3_._peg_._2070 | -
Maltodextrin glucosidase (dextrin) | 5 H2O + Dextrin → 6 D-Glucose | cytosol | - | 1256230_._3_._peg_._1868 or 1256230_._3_._peg_._800 | -
anteisopentadecanoyl-lipoteichoic acid synthesis (n=24), linked, glucose substituted | 24 UDP-glucose + Anteisopentadecanoyllipoteichoic acid (n=24), linked, unsubstituted ⇌ 24 UDP + Anteisopentadecanoyllipoteichoic acid (n=24), linked, glucose substituted | cytosol | 2.4.1.52 | 1256230_._3_._peg_._254 or 1256230_._3_._peg_._255 or 1256230_._3_._peg_._712 or 1256230_._3_._peg_._713 | -
UDPglucosamine 4-epimerase | UDP-glucosamine ⇌ UDP-galactosamine | cytosol | 5.1.3.16 | 1256230_._3_._peg_._1730 or 1256230_._3_._peg_._915 | -
Arbutin 6-phosphate glucohydrolase | H2O + Arbutin-6P ⇌ D-glucose-6-phosphate + Quinol | cytosol | 3.2.1.86 | 1256230_._3_._peg_._1307 or 1256230_._3_._peg_._1883 or 1256230_._3_._peg_._2621 or 1256230_._3_._peg_._2622 or 1256230_._3_._peg_._491 | -
6-phospho-beta-glucosidase | H2O + Salicin-6P → D-glucose-6-phosphate + Saligenin | cytosol | - | 1256230_._3_._peg_._1307 or 1256230_._3_._peg_._1883 or 1256230_._3_._peg_._2621 or 1256230_._3_._peg_._2622 or 1256230_._3_._peg_._491 | -
ATP:erythritol 4-phosphotransferase | ATP + Phycite ⇌ ADP + D-Erythritol 4-phosphate | cytosol | 2.7.1.27 | 1256230_._3_._peg_._1733 or 1256230_._3_._peg_._1892 | -
3-Oxooctodecanoyl-ACP:malonyl-[acyl-carrier-protein] C-acyltransferase (decarboxylating) | hexadecanoyl-acp + Malonyl-acyl-carrierprotein- → CO2 + ACP + 3-Oxooctodecanoyl-ACP | cytosol | 2.3.1.0 | 1256230_._3_._peg_._1788 and 1256230_._3_._peg_._1793 | -
rxn04132 | H2O + 5-Hydroxyisourate → CO2 + H+ + (R)-Allantoin | cytosol | - | - | -
L-Lactate dehydrogenase (menaquinone) | L-Lactate + Menaquinone 8 → Pyruvate + Menaquinol 8 | cytosol | 1.1.2.3 | 1256230_._3_._peg_._1413 or 1256230_._3_._peg_._1468 or 1256230_._3_._peg_._17 or 1256230_._3_._peg_._2468 | -
ATP:viomycin O-phosphotransferase | ATP + Viomycin ⇌ ADP + H+ + O-Phosphoviomycin | cytosol | 2.7.1.103 | 1256230_._3_._peg_._217 | -
anteisopentadecanoyl-Diacylglycerol kinase | ATP + 1,2-Dianteisopentadecanoyl-sn-glycerol ⇌ ADP + 1,2-dianteisopentadecanoyl-sn-glycerol 3-phosphate | cytosol | 2.7.1.107 | 1256230_._3_._peg_._217 | -
anteisopentadecanoyl-phosphatidate cytidylyltransferase | CTP + 1,2-dianteisopentadecanoyl-sn-glycerol 3-phosphate ⇌ PPi + H+ + CDP-1,2-dianteisopentadecanoylglycerol | cytosol | 2.7.7.41 | 1256230_._3_._peg_._294 | -
anteisopentadecanoyl-lipoteichoic acid synthesis (n=24), unlinked, D-alanine substituted | 24 ATP + 24 D-Alanine + Anteisopentadecanoyllipoteichoic acid (n=24), linked, unsubstituted → 24 PPi + 24 AMP + 47 H+ + Anteisopentadecanoyllipoteichoic acid (n=24), linked, D-alanine substituted | cytosol | - | 1256230_._3_._peg_._1566 | -
Se-Adenosylselenohomocysteine hydrolase | H2O + Se-Adenosylselenohomocysteine ⇌ Adenosine + Selenohomocysteine | cytosol | 3.3.1.1 | 1256230_._3_._peg_._1970 | -
ATP:protein-L-histidine N(pi)-phosphotransferase | ATP + Protein histidine ⇌ ADP + H+ + Protein N-pros-phosphohistidine | cytosol | 2.7.13.1 | 1256230_._3_._peg_._1845 or 1256230_._3_._peg_._2280 | -
FACOAL140(ISO) | ATP + CoA + fa1 → PPi + AMP + fa1coa | cytosol | 6.2.1.3 | 1256230_._3_._peg_._2070 | -
isotetradecanoyl-lipoteichoic acid synthesis (n=24), linked, glucose substituted | 24 UDP-glucose + Isotetradecanoyllipoteichoic acid (n=24), linked, unsubstituted ⇌ 24 UDP + Isotetradecanoyllipoteichoic acid (n=24), linked, glucose substituted | cytosol | 2.4.1.52 | 1256230_._3_._peg_._254 or 1256230_._3_._peg_._255 or 1256230_._3_._peg_._712 or 1256230_._3_._peg_._713 | -
rxn06750 | CMP-N-acetylneuraminate + GM2 ⇌ CMP + H+ + GD2 | cytosol | 2.4.99.8 | 1256230_._3_._peg_._352 | -
PPTT | Isopentenyldiphosphate + pendp → PPi + H+ + all-trans-Hexaprenyl diphosphate | cytosol | 2.5.1.-, 2.5.1.33 | (1256230_._3_._peg_._1138 or 1256230_._3_._peg_._1844) or 1256230_._3_._peg_._1139 | -
trans-hexaprenyltranstransferase | Isopentenyldiphosphate + all-trans-Hexaprenyl diphosphate → PPi + H+ + all-trans-Heptaprenyl diphosphate | cytosol | 2.5.1.-, 2.5.1.30 | (1256230_._3_._peg_._1138 or 1256230_._3_._peg_._1844) and 1256230_._3_._peg_._1139 | -
rxn12008 | Isopentenyldiphosphate + all-trans-Heptaprenyl diphosphate → PPi + H+ + Farnesylfarnesylgeraniol | cytosol | 2.5.1.- | - | -
[Protein]-L-serine epimerase | Protein serine ⇌ [Protein]-D-serine | cytosol | 5.1.1.16 | 1256230_._3_._peg_._1569 | -
FACOAL170(ISO) | ATP + CoA + fa11 → PPi + AMP + fa11coa | cytosol | 6.2.1.3 | 1256230_._3_._peg_._2070 | -
CMP-N-acetylneuraminate:alpha-N-acetylneuraminyl-2,3-beta-D-galactoside alpha-2,8-N-acetylneuraminyltransferase | CMP-N-acetylneuraminate + alpha-N-Acetylneuraminyl-2,3-beta-D-galactosyl-R ⇌ CMP + H+ + alpha-N-Acetylneuraminyl-2,8-alpha-N-acetylneuraminyl-2,3-beta-D- galactosyl-R | cytosol | 2.4.99.8 | 1256230_._3_._peg_._352 | -
S-Methyl-3-phospho-1-thio-D-glycerate phosphohydrolase | H2O + S-Methyl-3-phospho-1-thio-D-glycerate ⇌ Phosphate + H+ + S-Methyl-1-thio-D-glycerate | cytosol | 3.1.3.14 | 1256230_._3_._peg_._1525 | -
isohexadecanoyl-lipoteichoic acid synthesis (n=24), linked, glucose substituted | 24 UDP-glucose + Isohexadecanoyllipoteichoic acid (n=24), linked, unsubstituted ⇌ 24 UDP + Isohexadecanoyllipoteichoic acid (n=24), linked, glucose substituted | cytosol | 2.4.1.52 | 1256230_._3_._peg_._254 or 1256230_._3_._peg_._255 or 1256230_._3_._peg_._712 or 1256230_._3_._peg_._713 | -
Lysolecithin 2,3-acylmutase | 3-Lysolecithin ⇌ 2-Lysolecithin | cytosol | 5.4.1.1 | 1256230_._3_._peg_._770 or 1256230_._3_._peg_._840 | -
FACOAL150(ISO) | ATP + CoA + fa3 → PPi + AMP + fa3coa | cytosol | 6.2.1.3 | 1256230_._3_._peg_._2070 | -
Dihydrolipoamide:NAD+ oxidoreductase | NAD + Dihydrolipoamide ⇌ NADH + H+ + Lipoamide | cytosol | 1.8.1.4 | 1256230_._3_._peg_._150 or 1256230_._3_._peg_._16 | -
2-oxoglutarate:[dihydrolipoyllysine-residue succinyltransferase]-lipoyllysine 2-oxidoreductase (decarboxylating, acceptor-succinylating) | 2-Oxoglutarate + H+ + Lipoamide ⇌ CO2 + S-Succinyldihydrolipoamide | cytosol | 1.2.4.2 | 1256230_._3_._peg_._1637 | -
diacylglycerol kinase (n-C12:0) | ATP + 1,2-Diacyl-sn-glycerol didodecanoyl ⇌ ADP + 1,2-didodecanoyl-sn-glycerol 3-phosphate | cytosol | 2.7.1.107 | 1256230_._3_._peg_._217 | -
CDP-diacylglycerol synthetase (n-C12:0) | CTP + 1,2-didodecanoyl-sn-glycerol 3-phosphate ⇌ PPi + H+ + CDP-1,2-didodecanoylglycerol | cytosol | 2.7.7.41 | 1256230_._3_._peg_._294 | -
6-phospho-beta-D-glucosyl-(1->4)-D-glucose 6-phosphoglucohydrolase | H2O + cellobiose 6-phoshate → D-Glucose + D-glucose-6-phosphate | cytosol | 3.2.1.86 | (1256230_._3_._peg_._1307 or 1256230_._3_._peg_._1883 or 1256230_._3_._peg_._2621 or 1256230_._3_._peg_._2622 or 1256230_._3_._peg_._491) or (1256230_._3_._peg_._1307 or 1256230_._3_._peg_._1883 or 1256230_._3_._peg_._2621 or 1256230_._3_._peg_._2622 or 1256230_._3_._peg_._491) | -
Undecaprenyl-diphospho-N-acetylmuramoyl-(N-acetylglucosamine)- | ATP + NH3 + Undecaprenyl-diphospho-N-acetylmuramoyl--N-acetylglucosamine-L-ala-D-glu-meso-2-6-diaminopimeloyl-D-ala-D-ala → ADP + Phosphate + H+ + Undecaprenyl-diphospho-N-acetylmuramoyl-(N-acetylglucosamine)-L-alanyl-D-glutaminyl-meso-2,6-diaminopimeloyl-D-alanyl-D-alanine | cytosol | 6.3.1.2 | 1256230_._3_._peg_._368 | -
adenylate kinase (Inorganic triphosphate) | AMP + Triphosphate ⇌ ADP + PPi | cytosol | - | 1256230_._3_._peg_._2095 | -
rxn04133 | H2O + 5-Hydroxyisourate → CO2 + H+ + Allantoin | cytosol | - | - | -
8-methyl-nonanoyl-ACP:malonyl-[acyl-carrier-protein] C-acyltransferase (decarboxylating) | Malonyl-acyl-carrierprotein- + 8-methyl-nonanoyl-ACP → CO2 + ACP + 10-methyl-3-oxo-undecanoyl-ACP | cytosol | 2.3.1.0 | 1256230_._3_._peg_._1788 and 1256230_._3_._peg_._1793 | -
hydrogen peroxide reductase (thioredoxin) | H2O2 + trdrd → 2 H2O + trdox | cytosol | 1.11.1.- | Thioredoxin or Thioredoxin | -
Cystathionine L-homocysteine-lyase (deaminating) | H2O + Cystathionine → NH3 + Pyruvate + Homocysteine | cytosol | 4.4.1.8 | 1256230_._3_._peg_._715 | -
isotetradecanoyl-Diacylglycerol kinase | ATP + 1,2-Diisotetradecanoyl-sn-glycerol ⇌ ADP + 1,2-diisotetradecanoyl-sn-glycerol 3-phosphate | cytosol | 2.7.1.107 | 1256230_._3_._peg_._217 | -
isotetradecanoyl-phosphatidate cytidylyltransferase | CTP + 1,2-diisotetradecanoyl-sn-glycerol 3-phosphate ⇌ PPi + H+ + CDP-1,2-diisotetradecanoylglycerol | cytosol | 2.7.7.41 | 1256230_._3_._peg_._294 | -
S-Alkyl-L-cysteine S-oxide alkyl-sulfenate-lyase | S-Alkyl-L-cysteine S-oxide ⇌ Dehydroalanine + Alkyl sulfenate | cytosol | 4.4.1.4 | 1256230_._3_._peg_._715 | -
fatty-acid--CoA ligase (octadecenoate) | ATP + CoA + octadecenoate → PPi + AMP + Octadecenoyl-CoA | cytosol | - | 1256230_._3_._peg_._2070 | -
diacylglycerol kinase (n-C14:0) | ATP + 1,2-Diacyl-sn-glycerol ditetradecanoyl ⇌ ADP + 1,2-ditetradecanoyl-sn-glycerol 3-phosphate | cytosol | 2.7.1.107 | 1256230_._3_._peg_._217 | -
CDP-diacylglycerol synthetase (n-C14:0) | CTP + 1,2-ditetradecanoyl-sn-glycerol 3-phosphate ⇌ PPi + H+ + CDP-1,2-ditetradecanoylglycerol | cytosol | 2.7.7.41 | 1256230_._3_._peg_._294 | -
2-dehydropantoate formaldehyde-lyase (3-methyl-2-oxobutanoate-forming) | 2-Dehydropantoate ⇌ Formaldehyde + 3-Methyl-2-oxobutanoate | cytosol | 2.1.2.11, 4.1.2.12 | 1256230_._3_._peg_._462 | -
formaldehyde:NAD+ oxidoreductase (mycothiol-formylating) | NAD + Formaldehyde + Mycothiol ⇌ NADH + H+ + S-Formylmycothiol | cytosol | 1.2.1.-, 1.2.1.66 | 1256230_._3_._peg_._2032 | -
10-methyl-undecanoyl-ACP:malonyl-[acyl-carrier-protein] C-acyltransferase (decarboxylating) | Malonyl-acyl-carrierprotein- + 10-methyl-undecanoyl-ACP → CO2 + ACP + 12-methyl-3-oxo-tridecanoyl-ACP | cytosol | 2.3.1.0 | 1256230_._3_._peg_._1788 and 1256230_._3_._peg_._1793 | -
diacylglycerol kinase (n-C16:1) | ATP + 1,2-Diacyl-sn-glycerol dihexadec-9-enoyl ⇌ ADP + 1,2-dihexadec-9-enoyl-sn-glycerol 3-phosphate | cytosol | 2.7.1.107 | 1256230_._3_._peg_._217 | -
CDP-diacylglycerol synthetase (n-C16:1) | CTP + 1,2-dihexadec-9-enoyl-sn-glycerol 3-phosphate ⇌ PPi + H+ + CDP-1,2-dihexadec-9-enoylglycerol | cytosol | 2.7.7.41 | 1256230_._3_._peg_._294 | -
Lysophospholipase L1 (2-acylglycerophosphoglycerol, n-C18:0) (periplasm) | H+ + ocdca + Glycerophosphoglycerol → H2O + 1-Acyl-sn-glycero-3-phosphoglycerol octadecanoyl | cytosol | 3.1.1.5 | - | -
Phospholipase A2 (phosphatidylglycerol, n-C18:0) (periplasm) | H+ + ocdca + 1-Acyl-sn-glycero-3-phosphoglycerol octadecanoyl → H2O + Phosphatidylglycerol dioctadecanoyl | cytosol | 3.1.1.4 | - | -
stearoyl-cardiolipin synthase | 2 Phosphatidylglycerol dioctadecanoyl → Glycerol + Stearoylcardiolipin (B. subtilis) | cytosol | - | - | -
Lysophospholipase L2 (2-acylglycerophosphoethanolamine, n-C18:0) | H+ + Glycerophosphoethanolamine + ocdca → H2O + 2-Acyl-sn-glycero-3-phosphoethanolamine (n-C18:0) | cytosol | 3.1.1.5 | - | -
Phospholipase A1 (phosphatidylethanolamine, n-C18:0) (periplasm) | H+ + ocdca + 2-Acyl-sn-glycero-3-phosphoethanolamine (n-C18:0) → H2O + phosphatidylethanolamine dioctadecanoyl | cytosol | 3.1.1.32 | - | -
2-octaprenyl-6-methoxyphenol hydroxylase | O2 + 2-Octaprenyl-6-methoxyphenol → H2O + 2-Octaprenyl-6-methoxy-1,4-benzoquinone | cytosol | - | - | -
Adenosine 3',5'-bisphosphate 3'-phosphohydrolase | H2O + Adenosine 3-5-bisphosphate → Phosphate + AMP | cytosol | 3.1.3.7 | - | -
TECA4S | H2O + 30 UDP-glucose + 30 UDP-N-acetyl-D-galactosamine → 30 UDP + 30 H+ + 30 UMP + tcam | cytosol | - | - | -
isoheptadecanoyl-UDP-glucosyltransferase (monoglucosyl) | UDP-glucose + 1,2-Diisoheptadecanoyl-sn-glycerol → UDP + Monoglucosyl-1,2 diisoheptadecanoylglycerol | cytosol | - | - | -
isoheptadecanoyl-UDP-glucosyltransferase (diglucosyl) | UDP-glucose + Monoglucosyl-1,2 diisoheptadecanoylglycerol → UDP + Diglucosyl-1,2 diisoheptadecanoylglycerol | cytosol | - | - | -
isoheptadecanoyl-lipoteichoic acid synthesis (n=24), linked, unsubstituted | 24 CDPglycerol + Diglucosyl-1,2 diisoheptadecanoylglycerol → 24 CMP + 24 H+ + Isoheptadecanoyllipoteichoic acid (n=24), linked, unsubstituted | cytosol | 2.7.8.12 | - | -
isoheptadecanoyl-lipoteichoic acid synthesis (n=24), linked, glucose substituted | 24 UDP-glucose + Isoheptadecanoyllipoteichoic acid (n=24), linked, unsubstituted ⇌ 24 UDP + Isoheptadecanoyllipoteichoic acid (n=24), linked, glucose substituted | cytosol | 2.4.1.52 | 1256230_._3_._peg_._254 or 1256230_._3_._peg_._255 or 1256230_._3_._peg_._712 or 1256230_._3_._peg_._713 | -
isoheptadecanoyl-lipoteichoic acid synthesis (n=24), unlinked, D-alanine substituted | 24 ATP + 24 D-Alanine + Isoheptadecanoyllipoteichoic acid (n=24), linked, unsubstituted → 24 PPi + 24 AMP + 48 H+ + Isoheptadecanoyllipoteichoic acid (n=24), linked, D-alanine substituted | cytosol | - | 1256230_._3_._peg_._1566 | -
isoheptadecanoyl-lipoteichoic acid synthesis (n=24), linked, N-acetylglucosamine substituted | 24 UDP-N-acetylglucosamine + Isoheptadecanoyllipoteichoic acid (n=24), linked, unsubstituted → 24 UDP + Isoheptadecanoyllipoteichoic acid (n=24), linked, N-acetyl-D-glucosamine | cytosol | 2.7.8.- | - | -
CDP-glycerol:poly(glycerophosphate) glycerophosphotransferase | 45 CDPglycerol + N-Acetyl-beta-D-mannosaminyl-1,4-N-acetyl-D- glucosaminyldiphosphoundecaprenol → 45 CMP + 45 H+ + Prenol-45n teichoic acid | cytosol | 2.7.8.12 | - | -
Poly(glycerol-phosphate) alpha-glucosyltransferase | 45 UDP-glucose + Prenol-45n teichoic acid ⇌ 45 UDP + Prenol-45n teichoic acid-glucose substituted | cytosol | 2.4.1.52 | 1256230_._3_._peg_._254 or 1256230_._3_._peg_._255 or 1256230_._3_._peg_._712 or 1256230_._3_._peg_._713 | -
D-alanine-poly(phosphoribitol) ligase | 45 ATP + 45 D-Alanine + Prenol-45n teichoic acid → 45 PPi + 45 AMP + 90 H+ + Prenol-45n teichoic acid-alanine substituted | cytosol | 6.1.1.13 | 1256230_._3_._peg_._1563 and 1256230_._3_._peg_._1564 and 1256230_._3_._peg_._1566 | -
anteisoheptadecanoyl-UDP-glucosyltransferase (monoglucosyl) | UDP-glucose + 1,2-Dianteisoheptadecanoyl-sn-glycerol → UDP + Monoglucosyl-1,2 dianteisoheptadecanoylglycerol | cytosol | - | - | -
anteisoheptadecanoyl-UDP-glucosyltransferase (diglucosyl) | UDP-glucose + Monoglucosyl-1,2 dianteisoheptadecanoylglycerol → UDP + Diglucosyl-1,2 dianteisoheptadecanoylglycerol | cytosol | - | - | -
anteisoheptadecanoyl-lipoteichoic acid synthesis (n=24), linked, unsubstituted | 24 CDPglycerol + Diglucosyl-1,2 dianteisoheptadecanoylglycerol → 24 CMP + 24 H+ + Anteisoheptadecanoyllipoteichoic acid (n=24), linked, unsubstituted | cytosol | 2.7.8.12 | - | -
anteisoheptadecanoyl-lipoteichoic acid synthesis (n=24), linked, glucose substituted | 24 UDP-glucose + Anteisoheptadecanoyllipoteichoic acid (n=24), linked, unsubstituted ⇌ 24 UDP + Anteisoheptadecanoyllipoteichoic acid (n=24), linked, glucose substituted | cytosol | 2.4.1.52 | 1256230_._3_._peg_._254 or 1256230_._3_._peg_._255 or 1256230_._3_._peg_._712 or 1256230_._3_._peg_._713 | -
anteisoheptadecanoyl-lipoteichoic acid synthesis (n=24), unlinked, D-alanine substituted | 24 ATP + 24 D-Alanine + Anteisoheptadecanoyllipoteichoic acid (n=24), linked, unsubstituted → 24 PPi + 24 AMP + 48 H+ + Anteisoheptadecanoyllipoteichoic acid (n=24), linked, D-alanine substituted | cytosol | - | 1256230_._3_._peg_._1566 | -
anteisoheptadecanoyl-lipoteichoic acid synthesis (n=24), linked, N-acetylglucosamine substituted | 24 UDP-N-acetylglucosamine + Anteisoheptadecanoyllipoteichoic acid (n=24), linked, unsubstituted → 24 UDP + Anteisoheptadecanoyllipoteichoic acid (n=24), linked, N-acetyl-D-glucosamine | cytosol | 2.7.8.- | - | -
stearoyl-UDP-glucosyltransferase (monoglucosyl) | UDP-glucose + 1,2-Diacyl-sn-glycerol dioctadecanoyl → UDP + Monoglucosyl-1,2 distearoylglycerol | cytosol | - | - | -
stearoyl-UDP-glucosyltransferase (diglucosyl) | UDP-glucose + Monoglucosyl-1,2 distearoylglycerol → UDP + Diglucosyl-1,2 distearoylglycerol | cytosol | - | - | -
stearoyl-lipoteichoic acid synthesis (n=24), linked, unsubstituted | 24 CDPglycerol + Diglucosyl-1,2 distearoylglycerol → 24 CMP + 24 H+ + Stearoyllipoteichoic acid (n=24), linked, unsubstituted | cytosol | 2.7.8.12 | - | -
stearoyl-lipoteichoic acid synthesis (n=24), linked, glucose substituted | 24 UDP-glucose + Stearoyllipoteichoic acid (n=24), linked, unsubstituted ⇌ 24 UDP + Stearoyllipoteichoic acid (n=24), linked, glucose substituted | cytosol | 2.4.1.52 | 1256230_._3_._peg_._254 or 1256230_._3_._peg_._255 or 1256230_._3_._peg_._712 or 1256230_._3_._peg_._713 | -
stearoyl-lipoteichoic acid synthesis (n=24), unlinked, D-alanine substituted | 24 ATP + 24 D-Alanine + Stearoyllipoteichoic acid (n=24), linked, unsubstituted → 24 PPi + 24 AMP + 48 H+ + Stearoyllipoteichoic acid (n=24), linked, D-alanine substituted | cytosol | - | 1256230_._3_._peg_._1566 | -
stearoyl-lipoteichoic acid synthesis (n=24), linked, N-acetylglucosamine substituted | 24 UDP-N-acetylglucosamine + Stearoyllipoteichoic acid (n=24), linked, unsubstituted → 24 UDP + Stearoyllipoteichoic acid (n=24), linked, N-acetyl-D-glucosamine | cytosol | 2.7.8.- | - | -
2-octaprenylphenol hydroxylase | O2 + 2 2-Octaprenylphenol → 2 2-Octaprenyl-6-hydroxyphenol | cytosol | - | - | -
Methyltransferase | S-Adenosyl-L-methionine + Tetrahydropteroyltri-L-glutamate → S-Adenosyl-homocysteine + H+ + 5-Methyltetrahydropteroyltri-L-glutamate | cytosol | 2.1.1.- | 1256230_._3_._peg_._2458 | -
S-adenosylmethione:2-demthylmenaquinone methyltransferase (menaquinone 7) | S-Adenosyl-homocysteine + H+ + Menaquinone 7 → S-Adenosyl-L-methionine + 2dmmq7 | cytosol | - | - | -
1,4-dihydroxy-2-naphthoate octaprenyltransferase | NADH + CO2 + PPi + H+ + 2dmmq7 → NAD + 1-4-Dihydroxy-2-naphthoate + all-trans-Heptaprenyl diphosphate | cytosol | - | - | -
biotin-carboxyl-carrier-protein:carbon-dioxide ligase (ADP-forming) | ATP + H2CO3 + Holo-[carboxylase] ⇌ ADP + Phosphate + H+ + Carboxybiotin-carboxyl-carrier protein | cytosol | 6.3.4.14 | 1256230_._3_._peg_._1785 and 1256230_._3_._peg_._1787 | -
Acetyl-CoA:carbon-dioxide ligase (ADP-forming) | Acetyl-CoA + Carboxybiotin-carboxyl-carrier protein → Malonyl-CoA + Holo-[carboxylase] | cytosol | 6.4.1.2 | 1256230_._3_._peg_._1783 and 1256230_._3_._peg_._1784 | -
glycogen synthase (ADPGlc) | ADPglucose + glycogen(n-1) ⇌ ADP + Glycogen | cytosol | 2.4.1.21 | 1256230_._3_._peg_._934 | -
1,4-alpha-glucan-branching enzyme | Phosphate + Glycogen ⇌ Glucose-1-phosphate + glycogen(n-1) | cytosol | - | 1256230_._3_._peg_._933 | -